Organism: Escherichia coli O157:H7 str. Sakai
Category: Metabolic
Propagated by homology from PW002068

Summary:
Putrescine is an organic chemical produced when amino acids are broken down in organsisms, both living and dead. It can be used as a carbon and nitrogen source in E. coli, and is broken down into gamma-aminobutyric acid (GABA). In this pathway, GABA from putrescine degradation reacts with oxoglutaric acid in a reversible reaction catalyzed by 4-aminobutyrate aminotransferase. This reaction forms succinic acid semialdehyde, as well as L-glutamic acid as a byproduct. Succinic acid semialdehyde is then converted to succinic acid in a reaction catalyzed by succinate-semialdehyde dehydrogenase, using NAD as a cofactor. Succinic acid can then be used by the bacteria in the TCA cycle.

Pathway: 4-Aminobutanoate Degradation I (PW367612)